modelSCE_COL (edkerk/pcSecYeastSpecies): Transport (part 12 of 50)
Organism: Saccharomyces cerevisiae S288C
9744 reactions and 290 genes.
The model file names no subsystems; reactions are grouped by the subsystem or pathway that their identifiers have in BiGG, VMH, KEGG or MetaCyc, so a group may be only a fragment of its pathway.

reaction | equation | compartment | EC | gene rule | PMID
r_2709_rvs_complex_formation | YPR140W_folding [mitochondrion] → r_2709_rvs_complex [cytoplasm] | several | - | - | -
r_2710_fwd_complex_formation | YPR140W_folding [mitochondrion] → r_2710_fwd_complex [cytoplasm] | several | - | - | -
r_2710_rvs_complex_formation | YPR140W_folding [mitochondrion] → r_2710_rvs_complex [cytoplasm] | several | - | - | -
r_2711_fwd_complex_formation | YPR140W_folding [mitochondrion] → r_2711_fwd_complex [cytoplasm] | several | - | - | -
r_2711_rvs_complex_formation | YPR140W_folding [mitochondrion] → r_2711_rvs_complex [cytoplasm] | several | - | - | -
r_2712_fwd_complex_formation | YPR140W_folding [mitochondrion] → r_2712_fwd_complex [cytoplasm] | several | - | - | -
r_2712_rvs_complex_formation | YPR140W_folding [mitochondrion] → r_2712_rvs_complex [cytoplasm] | several | - | - | -
r_2713_fwd_complex_formation | YPR140W_folding [mitochondrion] → r_2713_fwd_complex [cytoplasm] | several | - | - | -
r_2713_rvs_complex_formation | YPR140W_folding [mitochondrion] → r_2713_rvs_complex [cytoplasm] | several | - | - | -
r_2714_fwd_complex_formation | YPR140W_folding [mitochondrion] → r_2714_fwd_complex [cytoplasm] | several | - | - | -
r_2714_rvs_complex_formation | YPR140W_folding [mitochondrion] → r_2714_rvs_complex [cytoplasm] | several | - | - | -
r_2715_fwd_complex_formation | YPR140W_folding [mitochondrion] → r_2715_fwd_complex [cytoplasm] | several | - | - | -
r_2715_rvs_complex_formation | YPR140W_folding [mitochondrion] → r_2715_rvs_complex [cytoplasm] | several | - | - | -
r_2716_fwd_complex_formation | YPR140W_folding [mitochondrion] → r_2716_fwd_complex [cytoplasm] | several | - | - | -
r_2716_rvs_complex_formation | YPR140W_folding [mitochondrion] → r_2716_rvs_complex [cytoplasm] | several | - | - | -
r_2717_fwd_complex_formation | YPR140W_folding [mitochondrion] → r_2717_fwd_complex [cytoplasm] | several | - | - | -
r_2717_rvs_complex_formation | YPR140W_folding [mitochondrion] → r_2717_rvs_complex [cytoplasm] | several | - | - | -
r_2718_fwd_complex_formation | YPR140W_folding [mitochondrion] → r_2718_fwd_complex [cytoplasm] | several | - | - | -
r_2718_rvs_complex_formation | YPR140W_folding [mitochondrion] → r_2718_rvs_complex [cytoplasm] | several | - | - | -
r_2719_fwd_complex_formation | YPR140W_folding [mitochondrion] → r_2719_fwd_complex [cytoplasm] | several | - | - | -
r_2719_rvs_complex_formation | YPR140W_folding [mitochondrion] → r_2719_rvs_complex [cytoplasm] | several | - | - | -
r_2720_fwd_complex_formation | YPR140W_folding [mitochondrion] → r_2720_fwd_complex [cytoplasm] | several | - | - | -
r_2720_rvs_complex_formation | YPR140W_folding [mitochondrion] → r_2720_rvs_complex [cytoplasm] | several | - | - | -
r_2721_fwd_complex_formation | YPR140W_folding [mitochondrion] → r_2721_fwd_complex [cytoplasm] | several | - | - | -
r_2721_rvs_complex_formation | YPR140W_folding [mitochondrion] → r_2721_rvs_complex [cytoplasm] | several | - | - | -
r_2722_fwd_complex_formation | YPR140W_folding [mitochondrion] → r_2722_fwd_complex [cytoplasm] | several | - | - | -
r_2722_rvs_complex_formation | YPR140W_folding [mitochondrion] → r_2722_rvs_complex [cytoplasm] | several | - | - | -
r_2723_fwd_complex_formation | YPR140W_folding [mitochondrion] → r_2723_fwd_complex [cytoplasm] | several | - | - | -
r_2723_rvs_complex_formation | YPR140W_folding [mitochondrion] → r_2723_rvs_complex [cytoplasm] | several | - | - | -
r_2724_fwd_complex_formation | YPR140W_folding [mitochondrion] → r_2724_fwd_complex [cytoplasm] | several | - | - | -
r_2724_rvs_complex_formation | YPR140W_folding [mitochondrion] → r_2724_rvs_complex [cytoplasm] | several | - | - | -
r_2725_fwd_complex_formation | YPR140W_folding [mitochondrion] → r_2725_fwd_complex [cytoplasm] | several | - | - | -
r_2725_rvs_complex_formation | YPR140W_folding [mitochondrion] → r_2725_rvs_complex [cytoplasm] | several | - | - | -
r_2726_fwd_complex_formation | YPR140W_folding [mitochondrion] → r_2726_fwd_complex [cytoplasm] | several | - | - | -
r_2726_rvs_complex_formation | YPR140W_folding [mitochondrion] → r_2726_rvs_complex [cytoplasm] | several | - | - | -
r_2727_fwd_complex_formation | YPR140W_folding [mitochondrion] → r_2727_fwd_complex [cytoplasm] | several | - | - | -
r_2727_rvs_complex_formation | YPR140W_folding [mitochondrion] → r_2727_rvs_complex [cytoplasm] | several | - | - | -
r_2728_fwd_complex_formation | YPR140W_folding [mitochondrion] → r_2728_fwd_complex [cytoplasm] | several | - | - | -
r_2728_rvs_complex_formation | YPR140W_folding [mitochondrion] → r_2728_rvs_complex [cytoplasm] | several | - | - | -
r_2729_fwd_complex_formation | YPR140W_folding [mitochondrion] → r_2729_fwd_complex [cytoplasm] | several | - | - | -
r_2729_rvs_complex_formation | YPR140W_folding [mitochondrion] → r_2729_rvs_complex [cytoplasm] | several | - | - | -
r_2730_fwd_complex_formation | YPR140W_folding [mitochondrion] → r_2730_fwd_complex [cytoplasm] | several | - | - | -
r_2730_rvs_complex_formation | YPR140W_folding [mitochondrion] → r_2730_rvs_complex [cytoplasm] | several | - | - | -
r_2731_fwd_complex_formation | YPR140W_folding [mitochondrion] → r_2731_fwd_complex [cytoplasm] | several | - | - | -
r_2731_rvs_complex_formation | YPR140W_folding [mitochondrion] → r_2731_rvs_complex [cytoplasm] | several | - | - | -
r_2732_fwd_complex_formation | YPR140W_folding [mitochondrion] → r_2732_fwd_complex [cytoplasm] | several | - | - | -
r_2732_rvs_complex_formation | YPR140W_folding [mitochondrion] → r_2732_rvs_complex [cytoplasm] | several | - | - | -
r_2733_fwd_complex_formation | YPR140W_folding [mitochondrion] → r_2733_fwd_complex [cytoplasm] | several | - | - | -
r_2733_rvs_complex_formation | YPR140W_folding [mitochondrion] → r_2733_rvs_complex [cytoplasm] | several | - | - | -
r_2734_fwd_complex_formation | YPR140W_folding [mitochondrion] → r_2734_fwd_complex [cytoplasm] | several | - | - | -
r_2734_rvs_complex_formation | YPR140W_folding [mitochondrion] → r_2734_rvs_complex [cytoplasm] | several | - | - | -
r_2735_fwd_complex_formation | YPR140W_folding [mitochondrion] → r_2735_fwd_complex [cytoplasm] | several | - | - | -
r_2735_rvs_complex_formation | YPR140W_folding [mitochondrion] → r_2735_rvs_complex [cytoplasm] | several | - | - | -
r_2736_fwd_complex_formation | YPR140W_folding [mitochondrion] → r_2736_fwd_complex [cytoplasm] | several | - | - | -
r_2736_rvs_complex_formation | YPR140W_folding [mitochondrion] → r_2736_rvs_complex [cytoplasm] | several | - | - | -
r_2737_fwd_complex_formation | YPR140W_folding [mitochondrion] → r_2737_fwd_complex [cytoplasm] | several | - | - | -
r_2737_rvs_complex_formation | YPR140W_folding [mitochondrion] → r_2737_rvs_complex [cytoplasm] | several | - | - | -
r_2738_fwd_complex_formation | YPR140W_folding [mitochondrion] → r_2738_fwd_complex [cytoplasm] | several | - | - | -
r_2738_rvs_complex_formation | YPR140W_folding [mitochondrion] → r_2738_rvs_complex [cytoplasm] | several | - | - | -
r_2739_fwd_complex_formation | YPR140W_folding [mitochondrion] → r_2739_fwd_complex [cytoplasm] | several | - | - | -
r_2739_rvs_complex_formation | YPR140W_folding [mitochondrion] → r_2739_rvs_complex [cytoplasm] | several | - | - | -
r_2740_fwd_complex_formation | YPR140W_folding [mitochondrion] → r_2740_fwd_complex [cytoplasm] | several | - | - | -
r_2740_rvs_complex_formation | YPR140W_folding [mitochondrion] → r_2740_rvs_complex [cytoplasm] | several | - | - | -
r_2741_fwd_complex_formation | YPR140W_folding [mitochondrion] → r_2741_fwd_complex [cytoplasm] | several | - | - | -
r_2741_rvs_complex_formation | YPR140W_folding [mitochondrion] → r_2741_rvs_complex [cytoplasm] | several | - | - | -
r_2742_fwd_complex_formation | YPR140W_folding [mitochondrion] → r_2742_fwd_complex [cytoplasm] | several | - | - | -
r_2742_rvs_complex_formation | YPR140W_folding [mitochondrion] → r_2742_rvs_complex [cytoplasm] | several | - | - | -
r_2743_fwd_complex_formation | YPR140W_folding [mitochondrion] → r_2743_fwd_complex [cytoplasm] | several | - | - | -
r_2743_rvs_complex_formation | YPR140W_folding [mitochondrion] → r_2743_rvs_complex [cytoplasm] | several | - | - | -
r_2744_fwd_complex_formation | YPR140W_folding [mitochondrion] → r_2744_fwd_complex [cytoplasm] | several | - | - | -
r_2744_rvs_complex_formation | YPR140W_folding [mitochondrion] → r_2744_rvs_complex [cytoplasm] | several | - | - | -
r_2745_fwd_complex_formation | YPR140W_folding [mitochondrion] → r_2745_fwd_complex [cytoplasm] | several | - | - | -
r_2745_rvs_complex_formation | YPR140W_folding [mitochondrion] → r_2745_rvs_complex [cytoplasm] | several | - | - | -
r_2746_fwd_complex_formation | YPR140W_folding [mitochondrion] → r_2746_fwd_complex [cytoplasm] | several | - | - | -
r_2746_rvs_complex_formation | YPR140W_folding [mitochondrion] → r_2746_rvs_complex [cytoplasm] | several | - | - | -
r_2747_fwd_complex_formation | YPR140W_folding [mitochondrion] → r_2747_fwd_complex [cytoplasm] | several | - | - | -
r_2747_rvs_complex_formation | YPR140W_folding [mitochondrion] → r_2747_rvs_complex [cytoplasm] | several | - | - | -
r_2748_fwd_complex_formation | YPR140W_folding [mitochondrion] → r_2748_fwd_complex [cytoplasm] | several | - | - | -
r_2748_rvs_complex_formation | YPR140W_folding [mitochondrion] → r_2748_rvs_complex [cytoplasm] | several | - | - | -
r_2749_fwd_complex_formation | YPR140W_folding [mitochondrion] → r_2749_fwd_complex [cytoplasm] | several | - | - | -
r_2749_rvs_complex_formation | YPR140W_folding [mitochondrion] → r_2749_rvs_complex [cytoplasm] | several | - | - | -
r_2750_fwd_complex_formation | YPR140W_folding [mitochondrion] → r_2750_fwd_complex [cytoplasm] | several | - | - | -
r_2750_rvs_complex_formation | YPR140W_folding [mitochondrion] → r_2750_rvs_complex [cytoplasm] | several | - | - | -
r_2751_fwd_complex_formation | YPR140W_folding [mitochondrion] → r_2751_fwd_complex [cytoplasm] | several | - | - | -
r_2751_rvs_complex_formation | YPR140W_folding [mitochondrion] → r_2751_rvs_complex [cytoplasm] | several | - | - | -
r_2752_fwd_complex_formation | YPR140W_folding [mitochondrion] → r_2752_fwd_complex [cytoplasm] | several | - | - | -
r_2752_rvs_complex_formation | YPR140W_folding [mitochondrion] → r_2752_rvs_complex [cytoplasm] | several | - | - | -
r_2753_fwd_complex_formation | YPR140W_folding [mitochondrion] → r_2753_fwd_complex [cytoplasm] | several | - | - | -
r_2753_rvs_complex_formation | YPR140W_folding [mitochondrion] → r_2753_rvs_complex [cytoplasm] | several | - | - | -
r_2754_fwd_complex_formation | YPR140W_folding [mitochondrion] → r_2754_fwd_complex [cytoplasm] | several | - | - | -
r_2754_rvs_complex_formation | YPR140W_folding [mitochondrion] → r_2754_rvs_complex [cytoplasm] | several | - | - | -
r_2755_fwd_complex_formation | YPR140W_folding [mitochondrion] → r_2755_fwd_complex [cytoplasm] | several | - | - | -
r_2755_rvs_complex_formation | YPR140W_folding [mitochondrion] → r_2755_rvs_complex [cytoplasm] | several | - | - | -
r_2756_fwd_complex_formation | YPR140W_folding [mitochondrion] → r_2756_fwd_complex [cytoplasm] | several | - | - | -
r_2756_rvs_complex_formation | YPR140W_folding [mitochondrion] → r_2756_rvs_complex [cytoplasm] | several | - | - | -
r_2757_fwd_complex_formation | YPR140W_folding [mitochondrion] → r_2757_fwd_complex [cytoplasm] | several | - | - | -
r_2757_rvs_complex_formation | YPR140W_folding [mitochondrion] → r_2757_rvs_complex [cytoplasm] | several | - | - | -
r_2758_fwd_complex_formation | YPR140W_folding [mitochondrion] → r_2758_fwd_complex [cytoplasm] | several | - | - | -
r_2758_rvs_complex_formation | YPR140W_folding [mitochondrion] → r_2758_rvs_complex [cytoplasm] | several | - | - | -
r_2759_fwd_complex_formation | YPR140W_folding [mitochondrion] → r_2759_fwd_complex [cytoplasm] | several | - | - | -
r_2759_rvs_complex_formation | YPR140W_folding [mitochondrion] → r_2759_rvs_complex [cytoplasm] | several | - | - | -
r_2760_fwd_complex_formation | YPR140W_folding [mitochondrion] → r_2760_fwd_complex [cytoplasm] | several | - | - | -
r_2760_rvs_complex_formation | YPR140W_folding [mitochondrion] → r_2760_rvs_complex [cytoplasm] | several | - | - | -
r_2761_fwd_complex_formation | YPR140W_folding [mitochondrion] → r_2761_fwd_complex [cytoplasm] | several | - | - | -
r_2761_rvs_complex_formation | YPR140W_folding [mitochondrion] → r_2761_rvs_complex [cytoplasm] | several | - | - | -
r_2762_fwd_complex_formation | YPR140W_folding [mitochondrion] → r_2762_fwd_complex [cytoplasm] | several | - | - | -
r_2762_rvs_complex_formation | YPR140W_folding [mitochondrion] → r_2762_rvs_complex [cytoplasm] | several | - | - | -
r_2763_fwd_complex_formation | YPR140W_folding [mitochondrion] → r_2763_fwd_complex [cytoplasm] | several | - | - | -
r_2763_rvs_complex_formation | YPR140W_folding [mitochondrion] → r_2763_rvs_complex [cytoplasm] | several | - | - | -
r_2764_fwd_complex_formation | YPR140W_folding [mitochondrion] → r_2764_fwd_complex [cytoplasm] | several | - | - | -
r_2764_rvs_complex_formation | YPR140W_folding [mitochondrion] → r_2764_rvs_complex [cytoplasm] | several | - | - | -
r_2765_fwd_complex_formation | YPR140W_folding [mitochondrion] → r_2765_fwd_complex [cytoplasm] | several | - | - | -
r_2765_rvs_complex_formation | YPR140W_folding [mitochondrion] → r_2765_rvs_complex [cytoplasm] | several | - | - | -
r_2766_fwd_complex_formation | YPR140W_folding [mitochondrion] → r_2766_fwd_complex [cytoplasm] | several | - | - | -
r_2766_rvs_complex_formation | YPR140W_folding [mitochondrion] → r_2766_rvs_complex [cytoplasm] | several | - | - | -
r_2767_fwd_complex_formation | YPR140W_folding [mitochondrion] → r_2767_fwd_complex [cytoplasm] | several | - | - | -
r_2767_rvs_complex_formation | YPR140W_folding [mitochondrion] → r_2767_rvs_complex [cytoplasm] | several | - | - | -
r_2768_fwd_complex_formation | YPR140W_folding [mitochondrion] → r_2768_fwd_complex [cytoplasm] | several | - | - | -
r_2768_rvs_complex_formation | YPR140W_folding [mitochondrion] → r_2768_rvs_complex [cytoplasm] | several | - | - | -
r_2769_fwd_complex_formation | YPR140W_folding [mitochondrion] → r_2769_fwd_complex [cytoplasm] | several | - | - | -
r_2769_rvs_complex_formation | YPR140W_folding [mitochondrion] → r_2769_rvs_complex [cytoplasm] | several | - | - | -
r_2770_fwd_complex_formation | YPR140W_folding [mitochondrion] → r_2770_fwd_complex [cytoplasm] | several | - | - | -
r_2770_rvs_complex_formation | YPR140W_folding [mitochondrion] → r_2770_rvs_complex [cytoplasm] | several | - | - | -
r_2771_fwd_complex_formation | YPR140W_folding [mitochondrion] → r_2771_fwd_complex [cytoplasm] | several | - | - | -
r_2771_rvs_complex_formation | YPR140W_folding [mitochondrion] → r_2771_rvs_complex [cytoplasm] | several | - | - | -
r_2772_fwd_complex_formation | YPR140W_folding [mitochondrion] → r_2772_fwd_complex [cytoplasm] | several | - | - | -
r_2772_rvs_complex_formation | YPR140W_folding [mitochondrion] → r_2772_rvs_complex [cytoplasm] | several | - | - | -
r_2773_fwd_complex_formation | YPR140W_folding [mitochondrion] → r_2773_fwd_complex [cytoplasm] | several | - | - | -
r_2773_rvs_complex_formation | YPR140W_folding [mitochondrion] → r_2773_rvs_complex [cytoplasm] | several | - | - | -
r_2774_fwd_complex_formation | YPR140W_folding [mitochondrion] → r_2774_fwd_complex [cytoplasm] | several | - | - | -
r_2774_rvs_complex_formation | YPR140W_folding [mitochondrion] → r_2774_rvs_complex [cytoplasm] | several | - | - | -
r_2775_fwd_complex_formation | YPR140W_folding [mitochondrion] → r_2775_fwd_complex [cytoplasm] | several | - | - | -
r_2775_rvs_complex_formation | YPR140W_folding [mitochondrion] → r_2775_rvs_complex [cytoplasm] | several | - | - | -
r_2776_fwd_complex_formation | YPR140W_folding [mitochondrion] → r_2776_fwd_complex [cytoplasm] | several | - | - | -
r_2776_rvs_complex_formation | YPR140W_folding [mitochondrion] → r_2776_rvs_complex [cytoplasm] | several | - | - | -
r_2777_fwd_complex_formation | YPR140W_folding [mitochondrion] → r_2777_fwd_complex [cytoplasm] | several | - | - | -
r_2777_rvs_complex_formation | YPR140W_folding [mitochondrion] → r_2777_rvs_complex [cytoplasm] | several | - | - | -
r_2778_fwd_complex_formation | YPR140W_folding [mitochondrion] → r_2778_fwd_complex [cytoplasm] | several | - | - | -
r_2778_rvs_complex_formation | YPR140W_folding [mitochondrion] → r_2778_rvs_complex [cytoplasm] | several | - | - | -
r_2779_fwd_complex_formation | YPR140W_folding [mitochondrion] → r_2779_fwd_complex [cytoplasm] | several | - | - | -
r_2779_rvs_complex_formation | YPR140W_folding [mitochondrion] → r_2779_rvs_complex [cytoplasm] | several | - | - | -
r_2780_fwd_complex_formation | YPR140W_folding [mitochondrion] → r_2780_fwd_complex [cytoplasm] | several | - | - | -
r_2780_rvs_complex_formation | YPR140W_folding [mitochondrion] → r_2780_rvs_complex [cytoplasm] | several | - | - | -
r_2781_fwd_complex_formation | YPR140W_folding [mitochondrion] → r_2781_fwd_complex [cytoplasm] | several | - | - | -
r_2781_rvs_complex_formation | YPR140W_folding [mitochondrion] → r_2781_rvs_complex [cytoplasm] | several | - | - | -
r_2782_fwd_complex_formation | YPR140W_folding [mitochondrion] → r_2782_fwd_complex [cytoplasm] | several | - | - | -
r_2782_rvs_complex_formation | YPR140W_folding [mitochondrion] → r_2782_rvs_complex [cytoplasm] | several | - | - | -
r_2783_fwd_complex_formation | YPR140W_folding [mitochondrion] → r_2783_fwd_complex [cytoplasm] | several | - | - | -
r_2783_rvs_complex_formation | YPR140W_folding [mitochondrion] → r_2783_rvs_complex [cytoplasm] | several | - | - | -
r_2784_fwd_complex_formation | YPR140W_folding [mitochondrion] → r_2784_fwd_complex [cytoplasm] | several | - | - | -
r_2784_rvs_complex_formation | YPR140W_folding [mitochondrion] → r_2784_rvs_complex [cytoplasm] | several | - | - | -
r_2785_fwd_complex_formation | YPR140W_folding [mitochondrion] → r_2785_fwd_complex [cytoplasm] | several | - | - | -
r_2785_rvs_complex_formation | YPR140W_folding [mitochondrion] → r_2785_rvs_complex [cytoplasm] | several | - | - | -
r_2786_fwd_complex_formation | YPR140W_folding [mitochondrion] → r_2786_fwd_complex [cytoplasm] | several | - | - | -
r_2786_rvs_complex_formation | YPR140W_folding [mitochondrion] → r_2786_rvs_complex [cytoplasm] | several | - | - | -
r_2787_fwd_complex_formation | YPR140W_folding [mitochondrion] → r_2787_fwd_complex [cytoplasm] | several | - | - | -
r_2787_rvs_complex_formation | YPR140W_folding [mitochondrion] → r_2787_rvs_complex [cytoplasm] | several | - | - | -
r_2788_fwd_complex_formation | YPR140W_folding [mitochondrion] → r_2788_fwd_complex [cytoplasm] | several | - | - | -
r_2788_rvs_complex_formation | YPR140W_folding [mitochondrion] → r_2788_rvs_complex [cytoplasm] | several | - | - | -
r_2789_fwd_complex_formation | YPR140W_folding [mitochondrion] → r_2789_fwd_complex [cytoplasm] | several | - | - | -
r_2789_rvs_complex_formation | YPR140W_folding [mitochondrion] → r_2789_rvs_complex [cytoplasm] | several | - | - | -
r_2790_fwd_complex_formation | YPR140W_folding [mitochondrion] → r_2790_fwd_complex [cytoplasm] | several | - | - | -
r_2790_rvs_complex_formation | YPR140W_folding [mitochondrion] → r_2790_rvs_complex [cytoplasm] | several | - | - | -
r_2791_fwd_complex_formation | YPR140W_folding [mitochondrion] → r_2791_fwd_complex [cytoplasm] | several | - | - | -
r_2791_rvs_complex_formation | YPR140W_folding [mitochondrion] → r_2791_rvs_complex [cytoplasm] | several | - | - | -
r_2792_fwd_complex_formation | YPR140W_folding [mitochondrion] → r_2792_fwd_complex [cytoplasm] | several | - | - | -
r_2792_rvs_complex_formation | YPR140W_folding [mitochondrion] → r_2792_rvs_complex [cytoplasm] | several | - | - | -
r_2793_fwd_complex_formation | YPR140W_folding [mitochondrion] → r_2793_fwd_complex [cytoplasm] | several | - | - | -
r_2793_rvs_complex_formation | YPR140W_folding [mitochondrion] → r_2793_rvs_complex [cytoplasm] | several | - | - | -
r_2794_fwd_complex_formation | YPR140W_folding [mitochondrion] → r_2794_fwd_complex [cytoplasm] | several | - | - | -
r_2794_rvs_complex_formation | YPR140W_folding [mitochondrion] → r_2794_rvs_complex [cytoplasm] | several | - | - | -
r_2795_fwd_complex_formation | YPR140W_folding [mitochondrion] → r_2795_fwd_complex [cytoplasm] | several | - | - | -
r_2795_rvs_complex_formation | YPR140W_folding [mitochondrion] → r_2795_rvs_complex [cytoplasm] | several | - | - | -
r_2796_fwd_complex_formation | YPR140W_folding [mitochondrion] → r_2796_fwd_complex [cytoplasm] | several | - | - | -
r_2796_rvs_complex_formation | YPR140W_folding [mitochondrion] → r_2796_rvs_complex [cytoplasm] | several | - | - | -
r_2797_fwd_complex_formation | YPR140W_folding [mitochondrion] → r_2797_fwd_complex [cytoplasm] | several | - | - | -
r_2797_rvs_complex_formation | YPR140W_folding [mitochondrion] → r_2797_rvs_complex [cytoplasm] | several | - | - | -
r_2798_fwd_complex_formation | YPR140W_folding [mitochondrion] → r_2798_fwd_complex [cytoplasm] | several | - | - | -
r_2798_rvs_complex_formation | YPR140W_folding [mitochondrion] → r_2798_rvs_complex [cytoplasm] | several | - | - | -
r_2799_fwd_complex_formation | YPR140W_folding [mitochondrion] → r_2799_fwd_complex [cytoplasm] | several | - | - | -
r_2799_rvs_complex_formation | YPR140W_folding [mitochondrion] → r_2799_rvs_complex [cytoplasm] | several | - | - | -
r_2800_fwd_complex_formation | YPR140W_folding [mitochondrion] → r_2800_fwd_complex [cytoplasm] | several | - | - | -
r_2800_rvs_complex_formation | YPR140W_folding [mitochondrion] → r_2800_rvs_complex [cytoplasm] | several | - | - | -
r_2801_fwd_complex_formation | YPR140W_folding [mitochondrion] → r_2801_fwd_complex [cytoplasm] | several | - | - | -
r_2801_rvs_complex_formation | YPR140W_folding [mitochondrion] → r_2801_rvs_complex [cytoplasm] | several | - | - | -
r_2802_fwd_complex_formation | YPR140W_folding [mitochondrion] → r_2802_fwd_complex [cytoplasm] | several | - | - | -
r_2802_rvs_complex_formation | YPR140W_folding [mitochondrion] → r_2802_rvs_complex [cytoplasm] | several | - | - | -
r_2803_fwd_complex_formation | YPR140W_folding [mitochondrion] → r_2803_fwd_complex [cytoplasm] | several | - | - | -
r_2803_rvs_complex_formation | YPR140W_folding [mitochondrion] → r_2803_rvs_complex [cytoplasm] | several | - | - | -
r_2804_fwd_complex_formation | YPR140W_folding [mitochondrion] → r_2804_fwd_complex [cytoplasm] | several | - | - | -
r_2804_rvs_complex_formation | YPR140W_folding [mitochondrion] → r_2804_rvs_complex [cytoplasm] | several | - | - | -
r_2805_fwd_complex_formation | YPR140W_folding [mitochondrion] → r_2805_fwd_complex [cytoplasm] | several | - | - | -
r_2805_rvs_complex_formation | YPR140W_folding [mitochondrion] → r_2805_rvs_complex [cytoplasm] | several | - | - | -
r_2806_fwd_complex_formation | YPR140W_folding [mitochondrion] → r_2806_fwd_complex [cytoplasm] | several | - | - | -
r_2806_rvs_complex_formation | YPR140W_folding [mitochondrion] → r_2806_rvs_complex [cytoplasm] | several | - | - | -
r_2807_fwd_complex_formation | YPR140W_folding [mitochondrion] → r_2807_fwd_complex [cytoplasm] | several | - | - | -
r_2807_rvs_complex_formation | YPR140W_folding [mitochondrion] → r_2807_rvs_complex [cytoplasm] | several | - | - | -
r_2808_fwd_complex_formation | YPR140W_folding [mitochondrion] → r_2808_fwd_complex [cytoplasm] | several | - | - | -
r_2808_rvs_complex_formation | YPR140W_folding [mitochondrion] → r_2808_rvs_complex [cytoplasm] | several | - | - | -
r_2809_fwd_complex_formation | YPR140W_folding [mitochondrion] → r_2809_fwd_complex [cytoplasm] | several | - | - | -
r_2809_rvs_complex_formation | YPR140W_folding [mitochondrion] → r_2809_rvs_complex [cytoplasm] | several | - | - | -
r_2810_fwd_complex_formation | YPR140W_folding [mitochondrion] → r_2810_fwd_complex [cytoplasm] | several | - | - | -
r_2810_rvs_complex_formation | YPR140W_folding [mitochondrion] → r_2810_rvs_complex [cytoplasm] | several | - | - | -
r_2811_fwd_complex_formation | YPR140W_folding [mitochondrion] → r_2811_fwd_complex [cytoplasm] | several | - | - | -
r_2811_rvs_complex_formation | YPR140W_folding [mitochondrion] → r_2811_rvs_complex [cytoplasm] | several | - | - | -
r_2844_complex_formation | YNL267W_folding [nucleus] → r_2844_complex [cytoplasm] | several | - | - | -
r_2845_complex_formation | YNL267W_folding [nucleus] → r_2845_complex [cytoplasm] | several | - | - | -
r_2846_complex_formation | YNL267W_folding [nucleus] → r_2846_complex [cytoplasm] | several | - | - | -
r_2847_complex_formation | YNL267W_folding [nucleus] → r_2847_complex [cytoplasm] | several | - | - | -
r_2848_complex_formation | YNL267W_folding [nucleus] → r_2848_complex [cytoplasm] | several | - | - | -
r_2849_complex_formation | YNL267W_folding [nucleus] → r_2849_complex [cytoplasm] | several | - | - | -
r_2850_complex_formation | YNL267W_folding [nucleus] → r_2850_complex [cytoplasm] | several | - | - | -
r_2851_complex_formation | YNL267W_folding [nucleus] → r_2851_complex [cytoplasm] | several | - | - | -
r_2852_complex_formation | YBR097W_folding [Golgi] + YLR240W_folding [Golgi] → r_2852_complex [cytoplasm] | several | - | - | -
r_2853_complex_formation | YBR097W_folding [Golgi] + YLR240W_folding [Golgi] → r_2853_complex [cytoplasm] | several | - | - | -
r_2854_complex_formation | YBR097W_folding [Golgi] + YLR240W_folding [Golgi] → r_2854_complex [cytoplasm] | several | - | - | -
r_2855_complex_formation | YBR097W_folding [Golgi] + YLR240W_folding [Golgi] → r_2855_complex [cytoplasm] | several | - | - | -
r_2856_complex_formation | YBR097W_folding [Golgi] + YLR240W_folding [Golgi] → r_2856_complex [cytoplasm] | several | - | - | -
r_2857_complex_formation | YBR097W_folding [Golgi] + YLR240W_folding [Golgi] → r_2857_complex [cytoplasm] | several | - | - | -
r_2858_complex_formation | YBR097W_folding [Golgi] + YLR240W_folding [Golgi] → r_2858_complex [cytoplasm] | several | - | - | -
r_2859_complex_formation | YBR097W_folding [Golgi] + YLR240W_folding [Golgi] → r_2859_complex [cytoplasm] | several | - | - | -
r_2860_complex_formation | YDR208W_folding [nucleus] → r_2860_complex [cytoplasm] | several | - | - | -
r_2861_complex_formation | YDR208W_folding [nucleus] → r_2861_complex [cytoplasm] | several | - | - | -
r_2862_complex_formation | YDR208W_folding [nucleus] → r_2862_complex [cytoplasm] | several | - | - | -
r_2863_complex_formation | YDR208W_folding [nucleus] → r_2863_complex [cytoplasm] | several | - | - | -
r_2864_complex_formation | YDR208W_folding [nucleus] → r_2864_complex [cytoplasm] | several | - | - | -
r_2865_complex_formation | YDR208W_folding [nucleus] → r_2865_complex [cytoplasm] | several | - | - | -
r_2866_complex_formation | YDR208W_folding [nucleus] → r_2866_complex [cytoplasm] | several | - | - | -
r_2867_complex_formation | YDR208W_folding [nucleus] → r_2867_complex [cytoplasm] | several | - | - | -
r_2868_complex_formation | YDR208W_folding [nucleus] → r_2868_complex [cytoplasm] | several | - | - | -
r_2869_complex_formation | YDR208W_folding [nucleus] → r_2869_complex [cytoplasm] | several | - | - | -
r_2870_complex_formation | YDR208W_folding [nucleus] → r_2870_complex [cytoplasm] | several | - | - | -
r_2871_complex_formation | YDR208W_folding [nucleus] → r_2871_complex [cytoplasm] | several | - | - | -
r_2872_complex_formation | YDR208W_folding [nucleus] → r_2872_complex [cytoplasm] | several | - | - | -
r_2873_complex_formation | YDR208W_folding [nucleus] → r_2873_complex [cytoplasm] | several | - | - | -
r_2874_complex_formation | YDR208W_folding [nucleus] → r_2874_complex [cytoplasm] | several | - | - | -
r_2875_complex_formation | YDR208W_folding [nucleus] → r_2875_complex [cytoplasm] | several | - | - | -
r_2884_fwd_complex_formation | YNR008W_folding [endoplasmic reticulum] → r_2884_fwd_complex [cytoplasm] | several | - | - | -
r_2884_rvs_complex_formation | YNR008W_folding [endoplasmic reticulum] → r_2884_rvs_complex [cytoplasm] | several | - | - | -
r_2885_fwd_complex_formation | YNR008W_folding [endoplasmic reticulum] → r_2885_fwd_complex [cytoplasm] | several | - | - | -
r_2885_rvs_complex_formation | YNR008W_folding [endoplasmic reticulum] → r_2885_rvs_complex [cytoplasm] | several | - | - | -
r_2886_fwd_complex_formation | YNR008W_folding [endoplasmic reticulum] → r_2886_fwd_complex [cytoplasm] | several | - | - | -
r_2886_rvs_complex_formation | YNR008W_folding [endoplasmic reticulum] → r_2886_rvs_complex [cytoplasm] | several | - | - | -
r_2887_fwd_complex_formation | YNR008W_folding [endoplasmic reticulum] → r_2887_fwd_complex [cytoplasm] | several | - | - | -
r_2887_rvs_complex_formation | YNR008W_folding [endoplasmic reticulum] → r_2887_rvs_complex [cytoplasm] | several | - | - | -
r_2888_fwd_complex_formation | YNR008W_folding [endoplasmic reticulum] → r_2888_fwd_complex [cytoplasm] | several | - | - | -
r_2888_rvs_complex_formation | YNR008W_folding [endoplasmic reticulum] → r_2888_rvs_complex [cytoplasm] | several | - | - | -
r_2889_fwd_complex_formation | YNR008W_folding [endoplasmic reticulum] → r_2889_fwd_complex [cytoplasm] | several | - | - | -
r_2889_rvs_complex_formation | YNR008W_folding [endoplasmic reticulum] → r_2889_rvs_complex [cytoplasm] | several | - | - | -
r_2890_fwd_complex_formation | YNR008W_folding [endoplasmic reticulum] → r_2890_fwd_complex [cytoplasm] | several | - | - | -
r_2890_rvs_complex_formation | YNR008W_folding [endoplasmic reticulum] → r_2890_rvs_complex [cytoplasm] | several | - | - | -
r_2891_fwd_complex_formation | YNR008W_folding [endoplasmic reticulum] → r_2891_fwd_complex [cytoplasm] | several | - | - | -
r_2891_rvs_complex_formation | YNR008W_folding [endoplasmic reticulum] → r_2891_rvs_complex [cytoplasm] | several | - | - | -
r_2892_fwd_complex_formation | YNR008W_folding [endoplasmic reticulum] → r_2892_fwd_complex [cytoplasm] | several | - | - | -
r_2892_rvs_complex_formation | YNR008W_folding [endoplasmic reticulum] → r_2892_rvs_complex [cytoplasm] | several | - | - | -
r_2893_fwd_complex_formation | YNR008W_folding [endoplasmic reticulum] → r_2893_fwd_complex [cytoplasm] | several | - | - | -
r_2893_rvs_complex_formation | YNR008W_folding [endoplasmic reticulum] → r_2893_rvs_complex [cytoplasm] | several | - | - | -
r_2894_fwd_complex_formation | YNR008W_folding [endoplasmic reticulum] → r_2894_fwd_complex [cytoplasm] | several | - | - | -
r_2894_rvs_complex_formation | YNR008W_folding [endoplasmic reticulum] → r_2894_rvs_complex [cytoplasm] | several | - | - | -
r_2895_fwd_complex_formation | YNR008W_folding [endoplasmic reticulum] → r_2895_fwd_complex [cytoplasm] | several | - | - | -
r_2895_rvs_complex_formation | YNR008W_folding [endoplasmic reticulum] → r_2895_rvs_complex [cytoplasm] | several | - | - | -
r_2896_fwd_complex_formation | YNR008W_folding [endoplasmic reticulum] → r_2896_fwd_complex [cytoplasm] | several | - | - | -
r_2896_rvs_complex_formation | YNR008W_folding [endoplasmic reticulum] → r_2896_rvs_complex [cytoplasm] | several | - | - | -
r_2897_fwd_complex_formation | YNR008W_folding [endoplasmic reticulum] → r_2897_fwd_complex [cytoplasm] | several | - | - | -
r_2897_rvs_complex_formation | YNR008W_folding [endoplasmic reticulum] → r_2897_rvs_complex [cytoplasm] | several | - | - | -
r_2898_fwd_complex_formation | YNR008W_folding [endoplasmic reticulum] → r_2898_fwd_complex [cytoplasm] | several | - | - | -
r_2898_rvs_complex_formation | YNR008W_folding [endoplasmic reticulum] → r_2898_rvs_complex [cytoplasm] | several | - | - | -
r_2899_fwd_complex_formation | YNR008W_folding [endoplasmic reticulum] → r_2899_fwd_complex [cytoplasm] | several | - | - | -
r_2899_rvs_complex_formation | YNR008W_folding [endoplasmic reticulum] → r_2899_rvs_complex [cytoplasm] | several | - | - | -
r_2900_fwd_complex_formation | YNR008W_folding [endoplasmic reticulum] → r_2900_fwd_complex [cytoplasm] | several | - | - | -
r_2900_rvs_complex_formation | YNR008W_folding [endoplasmic reticulum] → r_2900_rvs_complex [cytoplasm] | several | - | - | -
r_2901_fwd_complex_formation | YNR008W_folding [endoplasmic reticulum] → r_2901_fwd_complex [cytoplasm] | several | - | - | -
r_2901_rvs_complex_formation | YNR008W_folding [endoplasmic reticulum] → r_2901_rvs_complex [cytoplasm] | several | - | - | -
r_2902_fwd_complex_formation | YNR008W_folding [endoplasmic reticulum] → r_2902_fwd_complex [cytoplasm] | several | - | - | -
r_2902_rvs_complex_formation | YNR008W_folding [endoplasmic reticulum] → r_2902_rvs_complex [cytoplasm] | several | - | - | -
r_2903_fwd_complex_formation | YNR008W_folding [endoplasmic reticulum] → r_2903_fwd_complex [cytoplasm] | several | - | - | -
r_2903_rvs_complex_formation | YNR008W_folding [endoplasmic reticulum] → r_2903_rvs_complex [cytoplasm] | several | - | - | -
r_2904_fwd_complex_formation | YNR008W_folding [endoplasmic reticulum] → r_2904_fwd_complex [cytoplasm] | several | - | - | -
r_2904_rvs_complex_formation | YNR008W_folding [endoplasmic reticulum] → r_2904_rvs_complex [cytoplasm] | several | - | - | -
r_2905_fwd_complex_formation | YNR008W_folding [endoplasmic reticulum] → r_2905_fwd_complex [cytoplasm] | several | - | - | -
r_2905_rvs_complex_formation | YNR008W_folding [endoplasmic reticulum] → r_2905_rvs_complex [cytoplasm] | several | - | - | -
r_2906_fwd_complex_formation | YNR008W_folding [endoplasmic reticulum] → r_2906_fwd_complex [cytoplasm] | several | - | - | -
r_2906_rvs_complex_formation | YNR008W_folding [endoplasmic reticulum] → r_2906_rvs_complex [cytoplasm] | several | - | - | -
r_2907_fwd_complex_formation | YNR008W_folding [endoplasmic reticulum] → r_2907_fwd_complex [cytoplasm] | several | - | - | -
r_2907_rvs_complex_formation | YNR008W_folding [endoplasmic reticulum] → r_2907_rvs_complex [cytoplasm] | several | - | - | -
r_2908_fwd_complex_formation | YNR008W_folding [endoplasmic reticulum] → r_2908_fwd_complex [cytoplasm] | several | - | - | -
r_2908_rvs_complex_formation | YNR008W_folding [endoplasmic reticulum] → r_2908_rvs_complex [cytoplasm] | several | - | - | -
r_2909_fwd_complex_formation | YNR008W_folding [endoplasmic reticulum] → r_2909_fwd_complex [cytoplasm] | several | - | - | -
r_2909_rvs_complex_formation | YNR008W_folding [endoplasmic reticulum] → r_2909_rvs_complex [cytoplasm] | several | - | - | -
r_2910_fwd_complex_formation | YNR008W_folding [endoplasmic reticulum] → r_2910_fwd_complex [cytoplasm] | several | - | - | -
r_2910_rvs_complex_formation | YNR008W_folding [endoplasmic reticulum] → r_2910_rvs_complex [cytoplasm] | several | - | - | -
r_2911_fwd_complex_formation | YNR008W_folding [endoplasmic reticulum] → r_2911_fwd_complex [cytoplasm] | several | - | - | -
r_2911_rvs_complex_formation | YNR008W_folding [endoplasmic reticulum] → r_2911_rvs_complex [cytoplasm] | several | - | - | -
r_2912_fwd_complex_formation | YNR008W_folding [endoplasmic reticulum] → r_2912_fwd_complex [cytoplasm] | several | - | - | -
r_2912_rvs_complex_formation | YNR008W_folding [endoplasmic reticulum] → r_2912_rvs_complex [cytoplasm] | several | - | - | -
r_2913_fwd_complex_formation | YNR008W_folding [endoplasmic reticulum] → r_2913_fwd_complex [cytoplasm] | several | - | - | -
r_2913_rvs_complex_formation | YNR008W_folding [endoplasmic reticulum] → r_2913_rvs_complex [cytoplasm] | several | - | - | -
r_2914_fwd_complex_formation | YNR008W_folding [endoplasmic reticulum] → r_2914_fwd_complex [cytoplasm] | several | - | - | -
r_2914_rvs_complex_formation | YNR008W_folding [endoplasmic reticulum] → r_2914_rvs_complex [cytoplasm] | several | - | - | -
r_2915_fwd_complex_formation | YNR008W_folding [endoplasmic reticulum] → r_2915_fwd_complex [cytoplasm] | several | - | - | -
r_2915_rvs_complex_formation | YNR008W_folding [endoplasmic reticulum] → r_2915_rvs_complex [cytoplasm] | several | - | - | -
r_2916_fwd_complex_formation | YNR008W_folding [endoplasmic reticulum] → r_2916_fwd_complex [cytoplasm] | several | - | - | -
r_2916_rvs_complex_formation | YNR008W_folding [endoplasmic reticulum] → r_2916_rvs_complex [cytoplasm] | several | - | - | -
r_2917_fwd_complex_formation | YNR008W_folding [endoplasmic reticulum] → r_2917_fwd_complex [cytoplasm] | several | - | - | -
r_2917_rvs_complex_formation | YNR008W_folding [endoplasmic reticulum] → r_2917_rvs_complex [cytoplasm] | several | - | - | -
r_2918_fwd_complex_formation | YNR008W_folding [endoplasmic reticulum] → r_2918_fwd_complex [cytoplasm] | several | - | - | -
r_2918_rvs_complex_formation | YNR008W_folding [endoplasmic reticulum] → r_2918_rvs_complex [cytoplasm] | several | - | - | -
r_2919_fwd_complex_formation | YNR008W_folding [endoplasmic reticulum] → r_2919_fwd_complex [cytoplasm] | several | - | - | -
r_2919_rvs_complex_formation | YNR008W_folding [endoplasmic reticulum] → r_2919_rvs_complex [cytoplasm] | several | - | - | -
r_2920_fwd_complex_formation | YNR008W_folding [endoplasmic reticulum] → r_2920_fwd_complex [cytoplasm] | several | - | - | -
r_2920_rvs_complex_formation | YNR008W_folding [endoplasmic reticulum] → r_2920_rvs_complex [cytoplasm] | several | - | - | -
r_2921_fwd_complex_formation | YNR008W_folding [endoplasmic reticulum] → r_2921_fwd_complex [cytoplasm] | several | - | - | -
r_2921_rvs_complex_formation | YNR008W_folding [endoplasmic reticulum] → r_2921_rvs_complex [cytoplasm] | several | - | - | -